SRR9220620.asm1 (Gibbons-Lab/2021_microbiome_course_data): Xylan Metabolism
Organism: an organism or community that the file does not name
4 reactions and 1 gene.
The model file names no subsystems; reactions are grouped by the subsystem or pathway that their identifiers have in BiGG, VMH, KEGG or MetaCyc, so a group may be only a fragment of its pathway.

- H2O + Xylan (4 backbone units, 1 glcur side chain) <=> D-Glucuronate + Xylotetraose in the cytosol. Alpha-glucuronidase, de-branching xylan, no gene assigned.
- 3 H2O + Xylotetraose <=> 4 D-Xylose in the cytosol. Exo-xylosidase, encoded by k141_135_23.
- 2 H2O + Xylotriose <=> 3 D-Xylose in the cytosol. Exo-xylosidase, encoded by k141_135_23.
- H2O + Xylobiose <=> 2 D-Xylose in the cytosol. Exo-xylosidase, encoded by k141_135_23.